A KEGG organism pathway
Organism: Halomicrobium mukohataei JP60 (Prokaryotes > Archaea > Methanobacteriota > Halomicrobium)
Projected from a reference pathway through KEGG orthologs, so not all of it need apply to this organism.

## Interactions and regulation (reference wiring, genes placed by orthology)
Key: -> activation, -| inhibition, => induced expression, =| repressed expression, --- binding, -+- dissociation, ..> indirect effect, -/- lost interaction, ... state change.
the complex of E5139_04535 [cheA] + E5139_00695 [mcp] group (E5139_00695 [mcp], E5139_02420 [mcp], E5139_02805 [mcp], E5139_04690 [mcp], E5139_08245 [mcp], E5139_08610 [mcp], E5139_11295 [mcp], E5139_11325 [mcp], E5139_11900 [mcp], E5139_14420 [mcp], E5139_15245 [mcp], E5139_15430 [mcp], E5139_15715 [mcp]) + E5139_04525 [cheW] -> E5139_04475 [cheY]; E5139_04530 [cheB] (phosphorylation)
E5139_04530 [cheB] -| E5139_00695 [mcp] group (demethylation)
E5139_04540 [cheR] -> E5139_00695 [mcp] group (methylation)

## Genes
E5139_05070: PstS family phosphate ABC transporter substrate-binding protein [K02040]
E5139_12085: PstS family phosphate ABC transporter substrate-binding protein [K02040]
E5139_11905: cytochrome oxidase assembly [K02259; EC 1.17.99.9]
E5139_12805: glycoside hydrolase family 68 protein [K00692; EC 2.4.1.10]
E5139_02820: CoA ester lyase [K01644; EC 4.1.3.34]
E5139_00185: triphosphoribosyl-dephospho-CoA synthase [K05966; EC 2.4.2.52]
E5139_15485: nitrate reductase [K00370; EC 1.7.5.1, 1.7.99.-]
E5139_15480: respiratory nitrate reductase subunit beta [K00371; EC 1.7.5.1, 1.7.99.-]
E5139_07775: P-II family nitrogen regulator [K04751]
glnA (E5139_06725): type I glutamate--ammonia ligase [K01915; EC 6.3.1.2]
E5139_01335: 3-ketoacyl-CoA thiolase [K00626; EC 2.3.1.9]
E5139_14560: thiolase family protein [K00626; EC 2.3.1.9]
E5139_04540: protein-glutamate O-methyltransferase CheR [K00575; EC 2.1.1.80]
E5139_00695: methyl-accepting chemotaxis protein [K03406]
E5139_02420: methyl-accepting chemotaxis protein [K03406]
E5139_02805: methyl-accepting chemotaxis protein [K03406]
E5139_04690: methyl-accepting chemotaxis protein [K03406]
E5139_08245: methyl-accepting chemotaxis protein [K03406]
E5139_08610: HAMP domain-containing protein [K03406]
E5139_11295: methyl-accepting chemotaxis protein [K03406]
E5139_11325: methyl-accepting chemotaxis protein [K03406]
E5139_11900: PAS domain-containing protein [K03406]
E5139_14420: methyl-accepting chemotaxis protein [K03406]
E5139_15245: methyl-accepting chemotaxis protein [K03406]
E5139_15430: methyl-accepting chemotaxis protein [K03406]
E5139_15715: extracellular solute-binding protein [K03406]
E5139_04525: purine-binding chemotaxis protein CheW [K03408]
E5139_04535: chemotaxis protein CheA [K03407; EC 2.7.13.3]
E5139_04475: response regulator [K03413]
E5139_04530: chemotaxis response regulator protein-glutamate methylesterase [K03412; EC 3.1.1.61, 3.5.1.44]
E5139_12550: cytochrome ubiquinol oxidase subunit I [K00425; EC 7.1.1.7]
E5139_12555: cytochrome d ubiquinol oxidase subunit II [K00426; EC 7.1.1.7]
E5139_03725: UDP-N-acetylglucosamine 2-epimerase (non-hydrolyzing) [K01791; EC 5.1.3.14]
E5139_13240: UDP-N-acetylglucosamine 2-epimerase (non-hydrolyzing) [K01791; EC 5.1.3.14]
E5139_03720: nucleotide sugar dehydrogenase [K02472; EC 1.1.1.336]

This pathway is Two-component system - Halomicrobium mukohataei JP60.
KEGG pathway halz02020
Class: Environmental Information Processing > Signal transduction
